EMBL GEMs Acetanaerobacterium elongatum CGMCC 1 5012: Vitamins and Cofactor Biosynthesis
Organism: Acetanaerobacterium elongatum CGMCC 1 5012
3 reactions and 2 genes.
The model file names no subsystems; reactions are grouped by the subsystem or pathway that their identifiers have in BiGG, VMH, KEGG or MetaCyc, so a group may be only a fragment of its pathway.

1. 2C-methyl-D-erythritol 2,4 cyclodiphosphate dehydratase
   2-C-methyl-D-erythritol 2,4-cyclodiphosphate + H+ + Ferredoxin (reduced form 4:2) -> 1-hydroxy-2-methyl-2-(E)-butenyl 4-diphosphate + H2O + Ferredoxin (oxidized form 4:2)  (cytosol)
   Genes: WP_092640580.1

2. 5,10-methylenetetrahydrofolate reductase (FADH2), EC 1.7.99.5
   Flavin adenine dinucleotide reduced + H+ + 5,10-Methylenetetrahydrofolate -> 5-Methyltetrahydrofolate + Flavin adenine dinucleotide oxidized  (cytosol)
   Genes: WP_092638889.1

3. Phosphopantothenate-cysteine ligase, EC 6.3.2.5
   D-4'-Phosphopantothenate + CTP + L-Cysteine -> N-((R)-4-Phosphopantothenoyl)-L-cysteine + CDP + H+ + Phosphate  (cytosol)